1316410.3 (emmamglass/PATHGENN): Sulfur metabolism
Organism: Streptococcus sp. HSISS1
3 reactions and 4 genes.
The model file names no subsystems; reactions are grouped by the subsystem or pathway that their identifiers have in BiGG, VMH, KEGG or MetaCyc, so a group may be only a fragment of its pathway.
Identifiers like ssah:HSISS4_01127 are KEGG genes, often of other species, which seem to stand in for this genome's matching genes.

- H2O + 3-phosphoadenylylsulfate → Phosphate + APS in the cytosol. 3'-Phospho-5'-Adenylyl Sulfate 3'-Phosphohydrolase (EC 3.1.3.7), encoded by ssah:HSISS4_01127 or lpw:LpgJCM5343_04160 or roc:HF520_08895.
- 6 Reducedferredoxin + 6 H+ + Sulfite ⇌ 6 Oxidizedferredoxin + 3 H2O + H2S in the cytosol. Sulfite Reductase (Ferredoxin) (EC 1.8.7.1), encoded by pmx:PERMA_0517.
- H2O + Homocysteine → NH3 + H+ + 2-Oxobutyrate + H2S in the cytosol. L-Homocysteine Hydrogen-Sulfide-Lyase (Deaminating; 2-Oxobutanoate-Forming) (EC 4.4.1.2), no gene assigned.